Glutathione metabolism in Salmonella enterica subsp enterica serovar Newport str CVM 35185
Subsystem of AGORA2 Salmonella enterica subsp enterica serovar Newport str CVM 35185, a genome-scale metabolic model of Salmonella enterica subsp enterica serovar Newport str CVM 35185, version 2.01. It holds 13 reactions and 24 genes.

1. Alanyl Aminopeptidase (Cys-Gly), EC 3.4.11.1, 3.4.11.2, 3.4.11.23, 3.4.13.-, 3.4.13.18
   L-cysteinylglycine + H2O → L-cysteine + Glycine  (cytosol)
   Genes: (SEEN185_RS37890 or WP_001018214.1) or SEEN185_RS36385 or SEEN185_RS33025 or SEEN185_RS41060 or SEEN185_RS42075 or (SEEN185_RS34340 or WP_000133541.1) or (SEEN185_RS36150 or SEEN185_RS42075)

2. Gamma-Glutamylcysteine Synthetase, EC 6.3.2.2
   ATP + L-cysteine + L-glutamate → ADP + gamma-L-Glutamyl-L-cysteine + H+ + phosphate  (cytosol)
   Genes: WP_000611821.1 or SEEN185_RS26415 or WP_001196918.1

3. Glutathione Synthetase, EC 6.3.2.3
   ATP + gamma-L-Glutamyl-L-cysteine + Glycine → ADP + Reduced glutathione + H+ + phosphate  (cytosol)
   Genes: SEEN185_RS29095 or WP_000593248.1

4. Glutathione: 15-HPETE oxidoreductase
   15(S)-HPETE(1-) + 2 Reduced glutathione ⇌ Oxidized glutathione + H2O + (15S)-15-Hydroxy-5,8,11-cis-13-trans-eicosatetraenoate  (cytosol)
   Genes: WP_001181565.1 or SEEN185_RS30615

5. glutathione disulfide reductase, EC 1.8.1.7
   2 Reduced glutathione + NADP+ ⇌ Oxidized glutathione + H+ + NADPH  (cytosol)
   Genes: SEEN185_RS34930

6. Glutathione Peroxidase, EC 1.11.1.9
   2 Reduced glutathione + Hydrogen peroxide → Oxidized glutathione + 2 H2O  (cytosol)
   Genes: (SEEN185_RS30615 or WP_001181565.1) or (WP_001181565.1 or SEEN185_RS30615)

7. Glutathione:poly(4-glutamyl-cysteinyl)glycine 4-glutamylcysteinyltransferase
   (gamma-Glutamylcysteine)n-glycine + Reduced glutathione ⇌ [Glu(-Cys)]n+1-Gly + Glycine  (cytosol)
   Genes: WP_000805108.1

8. (5-L-Glutamyl)-L-Amino-Acid 5-Glutamyltransferase (Cyclizing), EC 2.3.2.4
   gamma-L-Glutamyl-L-cysteine → 5-oxoprolinate + L-cysteine  (cytosol)
   Genes: WP_001219167.1

9. 5-Oxoproline Amidohydrolase (ATP-Hydrolysing) (Ir), EC 3.5.2.9
   5-oxoprolinate + ATP + 2 H2O → ADP + L-glutamate + H+ + phosphate  (cytosol)
   Genes: SEEN185_RS29010 or WP_000105550.1

10. (5-Glutamyl)-peptide:amino-acid 5-glutamyltransferase, EC 2.3.2.2
   L-3-Cyanoalanine + L-glutamate + H+ ⇌ gamma-Glutamyl-beta-cyanoalanine + H2O  (cytosol)
   Genes: SEEN185_RS35150

11. (5-Glutamyl)-peptide:amino-acid 5-glutamyltransferase, EC 2.3.2.2
   L-3-Cyanoalanine + L-glutamate + 2 H+ → gamma-Glutamyl-3-aminopropiononitrile + CO2 + H2O  (cytosol)
   Genes: SEEN185_RS35150

12. Gamma-glutamyltransferase, EC 2.3.2.2
   L-cysteinylglycine + L-glutamate → Reduced glutathione + H2O  (cytosol)
   Genes: SEEN185_RS35150

13. trypanothione:hydroperoxide oxidoreductase
   N1,N8-Bis(glutathionyl)spermidine + Hydroperoxide ⇌ H2O + ROH + Trypanothione disulfide  (cytosol)
   Genes: WP_001068686.1 or WP_000152297.1